Cyanoamino acid metabolism in Gardnerella vaginalis 5-1
Subsystem of 682148.3 (emmamglass/bacterialvaginosis_interactions), a genome-scale metabolic model of Gardnerella vaginalis 5-1. It holds 3 reactions and 2 genes.
The model file names no subsystems; reactions are grouped by the subsystem or pathway that their identifiers have in BiGG, VMH, KEGG or MetaCyc, so a group may be only a fragment of its pathway.
Identifiers like now:GBF35_11770 are KEGG genes, often of other species, which seem to stand in for this genome's matching genes.

- H2O + (R)-Prunasin <=> Mandelonitrile + ALPHA-D-GLUCOSE in the cytosol. (R)-Prunasin beta-D-glucohydrolase (EC 3.2.1.118), encoded by now:GBF35_11770 or noa:BKM31_32915.
- (R)-Prunasin + ALPHA-D-GLUCOSE <=> (R)-Amygdalin + H2O in the cytosol. amygdalin beta-glucosidase (EC 3.2.1.117), encoded by now:GBF35_11770 or noa:BKM31_32915.
- UDP-glucose + (R)-Prunasin <=> UDP + (R)-Amygdalin in the cytosol. rxn40387_c, no gene assigned.

Genes: now:GBF35_11770, noa:BKM31_32915